Lactobacillus rhamnosus strain 708_LRHA (Tjmoutinho/Lactobacillus): Riboflavin metabolism
Organism: Lacticaseibacillus rhamnosus
3 reactions and 2 genes.
The model file names no subsystems; reactions are grouped by the subsystem or pathway that their identifiers have in BiGG, VMH, KEGG or MetaCyc, so a group may be only a fragment of its pathway.

reaction | equation | compartment | EC | gene rule | PMID
ATP:riboflavin 5'-phosphotransferase | ATP + Riboflavin <-> ADP + FMN + H+ | cytosol | 2.7.1.26 | 47715__SBML_DOTnSBML_DOT__peg_._2334 and 47715__SBML_DOTnSBML_DOT__peg_._2334 | -
ATP:FMN adenylyltransferase | ATP + FMN -> PPi + FAD | cytosol | 2.7.7.2 | 47715__SBML_DOTnSBML_DOT__peg_._2334 and 47715__SBML_DOTnSBML_DOT__peg_._2334 | -
2,5-Diamino-6-hydroxy-4-(5-phosphoribosylamino)-pyrimidine 2-aminohydrolase | H2O + H+ + 2,5-Diamino-6-(5'-phosphoribosylamino)-4-pyrimidineone -> NH3 + 5-Amino-6--5-phosphoribosylaminouracil | cytosol | 3.5.4.26 | 47715__SBML_DOTnSBML_DOT__peg_._2160 | -